AGORA2 Escherichia coli P0305260 15: Transport, periplasmatic (part 2 of 6)
Organism: Escherichia coli P0305260 15
1143 reactions.

- L-alanyl-L-aspartate [extracellular space] <-> L-alanyl-L-aspartate [periplasm]. L-alanyl-L-aspartate diffusion extracellular to periplasm, no gene assigned.
- L-alanyl-L-aspartate [periplasm] + ATP [cytosol] + Water [cytosol] -> ADP [cytosol] + L-alanyl-L-aspartate [cytosol] + proton [cytosol] + hydrogenphosphate [cytosol]. L-alanyl-L-aspartate transport via ABC system, periplasmatic, no gene assigned.
- L-alanyl-L-glutamine [extracellular space] <-> L-alanyl-L-glutamine [periplasm]. L-alanyl-L-glutamine diffusion extracellular to periplasm, no gene assigned.
- L-alanyl-L-glutamine [periplasm] + ATP [cytosol] + Water [cytosol] -> ADP [cytosol] + L-alanyl-L-glutamine [cytosol] + proton [cytosol] + hydrogenphosphate [cytosol]. L-alanyl-L-glutamine transport via ABC system, periplasmatic, no gene assigned.
- L-alanyl-L-glutamate [extracellular space] <-> L-alanyl-L-glutamate [periplasm]. L-alanyl-L-glutamate diffusion extracellular to periplasm, no gene assigned.
- L-alanyl-L-glutamate [periplasm] + ATP [cytosol] + Water [cytosol] -> ADP [cytosol] + L-alanyl-L-glutamate [cytosol] + proton [cytosol] + hydrogenphosphate [cytosol]. L-alanyl-L-glutamate transport via ABC system, periplasmatic, no gene assigned.
- L-alanylglycine [extracellular space] <-> L-alanylglycine [periplasm]. L-alanylglycine diffusion extracellular to periplasm, no gene assigned.
- L-alanylglycine [periplasm] + ATP [cytosol] + Water [cytosol] -> ADP [cytosol] + L-alanylglycine [cytosol] + proton [cytosol] + hydrogenphosphate [cytosol]. L-alanylglycine transport via ABC system, periplasmatic, no gene assigned.
- L-alanyl-L-histidine [extracellular space] <-> L-alanyl-L-histidine [periplasm]. L-alanyl-L-histidine diffusion extracellular to periplasm, no gene assigned.
- L-alanyl-L-histidine [periplasm] + ATP [cytosol] + Water [cytosol] -> ADP [cytosol] + L-alanyl-L-histidine [cytosol] + proton [cytosol] + hydrogenphosphate [cytosol]. L-alanyl-L-histidine transport via ABC system, periplasmatic, no gene assigned.
- L-alanyl-L-leucine [extracellular space] <-> L-alanyl-L-leucine [periplasm]. L-alanyl-L-leucine diffusion extracellular to periplasm, no gene assigned.
- L-alanyl-L-leucine [periplasm] + ATP [cytosol] + Water [cytosol] -> ADP [cytosol] + L-alanyl-L-leucine [cytosol] + proton [cytosol] + hydrogenphosphate [cytosol]. L-alanyl-L-leucine transport via ABC system, periplasmatic, no gene assigned.
- L-alanyl-L-threonine [extracellular space] <-> L-alanyl-L-threonine [periplasm]. L-alanyl-L-threonine diffusion extracellular to periplasm, no gene assigned.
- L-alanyl-L-threonine [periplasm] + ATP [cytosol] + Water [cytosol] -> ADP [cytosol] + L-alanyl-L-threonine [cytosol] + proton [cytosol] + hydrogenphosphate [cytosol]. L-alanyl-L-threonine transport via ABC system, periplasmatic, no gene assigned.
- D-alanine [extracellular space] <-> D-alanine [periplasm]. D-alanine diffusion extracellular to periplasm, no gene assigned.
- D-alanine [periplasm] + proton [periplasm] <-> D-alanine [cytosol] + proton [cytosol]. D-Alanine Transport via Proton Symport, periplasmatic, no gene assigned.
- L-alanine [extracellular space] <-> L-alanine [periplasm]. L-alanine diffusion extracellular to periplasm, no gene assigned.
- L-alanine [periplasm] <-> L-alanine [cytosol]. Transport of Alanine via Pat4, periplasmatic, no gene assigned.
- L-alanine [periplasm] + proton [periplasm] -> L-alanine [cytosol] + proton [cytosol]. L-alanine transport in via proton symport, periplasmatic, no gene assigned.
- Allantoin [extracellular space] <-> Allantoin [periplasm]. Allantoin diffusion extracellular to periplasm, no gene assigned.
- Allantoin [periplasm] + proton [periplasm] <-> Allantoin [cytosol] + proton [cytosol]. Allatoin transport in via proton symport, periplasmatic, no gene assigned.
- 4-Hydroxyalprazolam Glucuronide [extracellular space] <-> 4-Hydroxyalprazolam Glucuronide [periplasm]. 4-Hydroxyalprazolam Glucuronide diffusion extracellular to periplasm, no gene assigned.
- 4-Hydroxyalprazolam Glucuronide [periplasm] + proton [periplasm] -> 4-Hydroxyalprazolam Glucuronide [cytosol] + proton [cytosol]. Glucuronate transport in via proton symport 4-Hydroxyalprazolam Glucuronide, periplasmatic, no gene assigned.
- 4-Hydroxyalprazolam [cytosol] -> 4-Hydroxyalprazolam [periplasm]. beta-glucuronidase reaction product export 4-Hydroxyalprazolam, periplasmatic, no gene assigned.
- 4-Hydroxyalprazolam [extracellular space] <-> 4-Hydroxyalprazolam [periplasm]. 4-Hydroxyalprazolam diffusion extracellular to periplasm, no gene assigned.
- Alpha-Hydroxyalprazolam Glucuronide [extracellular space] <-> Alpha-Hydroxyalprazolam Glucuronide [periplasm]. Alpha-Hydroxyalprazolam Glucuronide diffusion extracellular to periplasm, no gene assigned.
- Alpha-Hydroxyalprazolam Glucuronide [periplasm] + proton [periplasm] -> Alpha-Hydroxyalprazolam Glucuronide [cytosol] + proton [cytosol]. Glucuronate transport in via proton symport Alpha-Hydroxyalprazolam Glucuronide, periplasmatic, no gene assigned.
- Alpha-Hydroxyalprazolam [cytosol] -> Alpha-Hydroxyalprazolam [periplasm]. beta-glucuronidase reaction product export Alpha-Hydroxyalprazolam, periplasmatic, no gene assigned.
- Alpha-Hydroxyalprazolam [extracellular space] <-> Alpha-Hydroxyalprazolam [periplasm]. Alpha-Hydroxyalprazolam diffusion extracellular to periplasm, no gene assigned.
- Desmethylalfentanil Glucuronide (AM14 Glucuronide) [extracellular space] <-> Desmethylalfentanil Glucuronide (AM14 Glucuronide) [periplasm]. Desmethylalfentanil Glucuronide (AM14 Glucuronide) diffusion extracellular to periplasm, no gene assigned.
- Desmethylalfentanil Glucuronide (AM14 Glucuronide) [periplasm] + proton [periplasm] -> Desmethylalfentanil Glucuronide (AM14 Glucuronide) [cytosol] + proton [cytosol]. Glucuronate transport in via proton symport Desmethylalfentanil Glucuronide (AM14 Glucuronide), periplasmatic, no gene assigned.
- Desmethylalfentanil (AM14) [cytosol] -> Desmethylalfentanil (AM14) [periplasm]. beta-glucuronidase reaction product export Desmethylalfentanil (AM14), periplasmatic, no gene assigned.
- Desmethylalfentanil (AM14) [extracellular space] <-> Desmethylalfentanil (AM14) [periplasm]. Desmethylalfentanil (AM14) diffusion extracellular to periplasm, no gene assigned.
- AM1c (cyclosporine) [cytosol] -> AM1c (cyclosporine) [periplasm]. beta-glucuronidase reaction product export AM1c (cyclosporine), periplasmatic, no gene assigned.
- AM1c (cyclosporine) [extracellular space] <-> AM1c (cyclosporine) [periplasm]. AM1c (cyclosporine) diffusion extracellular to periplasm, no gene assigned.
- AM1c-glucuronide (cyclosporine) [extracellular space] <-> AM1c-glucuronide (cyclosporine) [periplasm]. AM1c-glucuronide (cyclosporine) diffusion extracellular to periplasm, no gene assigned.
- AM1c-glucuronide (cyclosporine) [periplasm] + proton [periplasm] -> AM1c-glucuronide (cyclosporine) [cytosol] + proton [cytosol]. Glucuronate transport in via proton symport AM1c-glucuronide (cyclosporine), periplasmatic, no gene assigned.
- N-(4-Hydroxyphenyl)Propanamide Glucuronide (AM5 Glucuronide) [extracellular space] <-> N-(4-Hydroxyphenyl)Propanamide Glucuronide (AM5 Glucuronide) [periplasm]. N-(4-Hydroxyphenyl)Propanamide Glucuronide (AM5 Glucuronide) diffusion extracellular to periplasm, no gene assigned.
- N-(4-Hydroxyphenyl)Propanamide Glucuronide (AM5 Glucuronide) [periplasm] + proton [periplasm] -> N-(4-Hydroxyphenyl)Propanamide Glucuronide (AM5 Glucuronide) [cytosol] + proton [cytosol]. Glucuronate transport in via proton symport N-(4-Hydroxyphenyl)Propanamide Glucuronide (AM5 Glucuronide), periplasmatic, no gene assigned.
- N-(4-Hydroxyphenyl)Propanamide (AM5) [cytosol] -> N-(4-Hydroxyphenyl)Propanamide (AM5) [periplasm]. beta-glucuronidase reaction product export N-(4-Hydroxyphenyl)Propanamide (AM5), periplasmatic, no gene assigned.
- N-(4-Hydroxyphenyl)Propanamide (AM5) [extracellular space] <-> N-(4-Hydroxyphenyl)Propanamide (AM5) [periplasm]. N-(4-Hydroxyphenyl)Propanamide (AM5) diffusion extracellular to periplasm, no gene assigned.
- Desmethylnoralfentanil Glucuronide (AM6 Glucuronide) [extracellular space] <-> Desmethylnoralfentanil Glucuronide (AM6 Glucuronide) [periplasm]. Desmethylnoralfentanil Glucuronide (AM6 Glucuronide) diffusion extracellular to periplasm, no gene assigned.
- Desmethylnoralfentanil Glucuronide (AM6 Glucuronide) [periplasm] + proton [periplasm] -> Desmethylnoralfentanil Glucuronide (AM6 Glucuronide) [cytosol] + proton [cytosol]. Glucuronate transport in via proton symport Desmethylnoralfentanil Glucuronide (AM6 Glucuronide), periplasmatic, no gene assigned.
- Desmethylnoralfentanil (AM6) [cytosol] -> Desmethylnoralfentanil (AM6) [periplasm]. beta-glucuronidase reaction product export Desmethylnoralfentanil (AM6), periplasmatic, no gene assigned.
- Desmethylnoralfentanil (AM6) [extracellular space] <-> Desmethylnoralfentanil (AM6) [periplasm]. Desmethylnoralfentanil (AM6) diffusion extracellular to periplasm, no gene assigned.
- Carboxylamiodarone Glucuronide (M19) [extracellular space] <-> Carboxylamiodarone Glucuronide (M19) [periplasm]. Carboxylamiodarone Glucuronide (M19) diffusion extracellular to periplasm, no gene assigned.
- Carboxylamiodarone Glucuronide (M19) [periplasm] + proton [periplasm] -> Carboxylamiodarone Glucuronide (M19) [cytosol] + proton [cytosol]. Glucuronate transport in via proton symport Carboxylamiodarone Glucuronide (M19), periplasmatic, no gene assigned.
- Carboxylamiodarone (M12) [cytosol] -> Carboxylamiodarone (M12) [periplasm]. beta-glucuronidase reaction product export Carboxylamiodarone (M12), periplasmatic, no gene assigned.
- Carboxylamiodarone (M12) [extracellular space] <-> Carboxylamiodarone (M12) [periplasm]. Carboxylamiodarone (M12) diffusion extracellular to periplasm, no gene assigned.
- Amiodarone Glucuronide (M16) [extracellular space] <-> Amiodarone Glucuronide (M16) [periplasm]. Amiodarone Glucuronide (M16) diffusion extracellular to periplasm, no gene assigned.
- Amiodarone Glucuronide (M16) [periplasm] + proton [periplasm] -> Amiodarone Glucuronide (M16) [cytosol] + proton [cytosol]. Glucuronate transport in via proton symport Amiodarone Glucuronide (M16), periplasmatic, no gene assigned.
- Amiodarone [cytosol] -> Amiodarone [periplasm]. beta-glucuronidase reaction product export Amiodarone, periplasmatic, no gene assigned.
- Amiodarone [extracellular space] <-> Amiodarone [periplasm]. Amiodarone diffusion extracellular to periplasm, no gene assigned.
- Amantadine M6 Glucuronide [extracellular space] <-> Amantadine M6 Glucuronide [periplasm]. Amantadine M6 Glucuronide diffusion extracellular to periplasm, no gene assigned.
- Amantadine M6 Glucuronide [periplasm] + proton [periplasm] -> Amantadine M6 Glucuronide [cytosol] + proton [cytosol]. Glucuronate transport in via proton symport Amantadine M6 Glucuronide, periplasmatic, no gene assigned.
- Oxidation Product Of M3 M6 [cytosol] -> Oxidation Product Of M3 M6 [periplasm]. beta-glucuronidase reaction product export Oxidation Product Of M3 M6, periplasmatic, no gene assigned.
- Oxidation Product Of M3 M6 [extracellular space] <-> Oxidation Product Of M3 M6 [periplasm]. Oxidation Product Of M3 M6 diffusion extracellular to periplasm, no gene assigned.
- 4-Aminobenzoylglycine Glucuronide [extracellular space] <-> 4-Aminobenzoylglycine Glucuronide [periplasm]. 4-Aminobenzoylglycine Glucuronide diffusion extracellular to periplasm, no gene assigned.
- 4-Aminobenzoylglycine Glucuronide [periplasm] + proton [periplasm] -> 4-Aminobenzoylglycine Glucuronide [cytosol] + proton [cytosol]. Glucuronate transport in via proton symport 4-Aminobenzoylglycine Glucuronide, periplasmatic, no gene assigned.
- 4-Aminobenzoylglycine [cytosol] -> 4-Aminobenzoylglycine [periplasm]. beta-glucuronidase reaction product export 4-Aminobenzoylglycine, periplasmatic, no gene assigned.
- 4-Aminobenzoylglycine [extracellular space] <-> 4-Aminobenzoylglycine [periplasm]. 4-Aminobenzoylglycine diffusion extracellular to periplasm, no gene assigned.
- 7-Amino Nitrozepam [extracellular space] <-> 7-Amino Nitrozepam [periplasm]. 7-Amino Nitrozepam diffusion extracellular to periplasm, no gene assigned.
- L-arabinose [extracellular space] <-> L-arabinose [periplasm]. L-arabinose diffusion extracellular to periplasm, no gene assigned.
- L-arabinose [periplasm] + ATP [cytosol] + Water [cytosol] -> ADP [cytosol] + L-arabinose [cytosol] + proton [cytosol] + hydrogenphosphate [cytosol]. L-arabinose transport via ABC system, periplasmatic (EC 3.6.3.17), no gene assigned.
- Arbutin [extracellular space] <-> Arbutin [periplasm]. Arbutin diffusion extracellular to periplasm, no gene assigned.
- Arbutin [periplasm] + Phosphoenolpyruvate [cytosol] -> Arbutin 6-phosphate [cytosol] + Pyruvate [cytosol]. arbutin transport via PEP:Pyr PTS, periplasmatic, no gene assigned.
- L-arginine [extracellular space] <-> L-arginine [periplasm]. L-arginine diffusion extracellular to periplasm, no gene assigned.
- L-arginine [periplasm] + Ornithine [cytosol] <-> L-arginine [cytosol] + Ornithine [periplasm]. Y+Lat2 Utilized Transport, periplasmatic, no gene assigned.
- ATP [cytosol] + Water [cytosol] + Ornithine [periplasm] -> ADP [cytosol] + proton [cytosol] + Ornithine [cytosol] + hydrogenphosphate [cytosol]. ornithine transport via ABC system, periplasmatic (EC 3.6.3.21), no gene assigned.
- Ornithine [cytosol] + Putrescine [periplasm] <-> Ornithine [periplasm] + Putrescine [cytosol]. putrescine/ornithine antiporter, periplasmatic, no gene assigned.
- Ornithine [extracellular space] <-> Ornithine [periplasm]. Ornithine diffusion extracellular to periplasm, no gene assigned.
- Putrescine [cytosol] -> Putrescine [periplasm]. putrescine excretion (cytosol to extracellular), periplasmatic, no gene assigned.
- ATP [cytosol] + Water [cytosol] + Putrescine [periplasm] -> ADP [cytosol] + proton [cytosol] + hydrogenphosphate [cytosol] + Putrescine [cytosol]. Putrescine-ABC transport, periplasmatic (EC 3.6.3.31), no gene assigned.
- proton [periplasm] + Putrescine [periplasm] -> proton [cytosol] + Putrescine [cytosol]. putrescine transport in via proton symport, periplasmatic, no gene assigned.
- Putrescine [extracellular space] <-> Putrescine [periplasm]. Putrescine diffusion extracellular to periplasm, no gene assigned.
- L-asparagine [extracellular space] <-> L-asparagine [periplasm]. L-asparagine diffusion extracellular to periplasm, no gene assigned.
- L-asparagine [periplasm] + proton [periplasm] <-> L-asparagine [cytosol] + proton [cytosol]. L-asparagine reversible transport via proton symport, periplasmatic, no gene assigned.
- arsenite [extracellular space] <-> arsenite [periplasm]. arsenite diffusion extracellular to periplasm, no gene assigned.
- arsenite [periplasm] <-> arsenite [cytosol]. arsenite transport via diffusion, periplasmatic, no gene assigned.
- arsenate [extracellular space] <-> arsenate [periplasm]. arsenate diffusion extracellular to periplasm, no gene assigned.
- arsenate [periplasm] <-> arsenate [cytosol]. Arsenate transport via permease, periplasmatic, no gene assigned.
- L-aspartate [extracellular space] <-> L-aspartate [periplasm]. L-aspartate diffusion extracellular to periplasm, no gene assigned.
- L-aspartate [periplasm] + ATP [cytosol] + Water [cytosol] -> ADP [cytosol] + L-aspartate [cytosol] + proton [cytosol] + hydrogenphosphate [cytosol]. L-aspartate transport via ABC system, periplasmatic (EC 3.6.3.21), no gene assigned.
- L-aspartate [periplasm] + 2 proton [periplasm] -> L-aspartate [cytosol] + 2 proton [cytosol]. Aspartate transport via proton symport (2 H) irreversible, periplasmatic, no gene assigned.
- L-aspartate [periplasm] + 3 proton [periplasm] -> L-aspartate [cytosol] + 3 proton [cytosol]. L-asparate transport via proton symport (3 H), periplasmatic, no gene assigned.
- atorvastatin-acid [cytosol] -> atorvastatin-acid [periplasm]. beta-glucuronidase reaction product export atorvastatin-acid, periplasmatic, no gene assigned.
- atorvastatin-acid [extracellular space] <-> atorvastatin-acid [periplasm]. atorvastatin-acid diffusion extracellular to periplasm, no gene assigned.
- atorvastatin-acyl-glucuronide / G2 [extracellular space] <-> atorvastatin-acyl-glucuronide / G2 [periplasm]. atorvastatin-acyl-glucuronide / G2 diffusion extracellular to periplasm, no gene assigned.
- atorvastatin-acyl-glucuronide / G2 [periplasm] + proton [periplasm] -> atorvastatin-acyl-glucuronide / G2 [cytosol] + proton [cytosol]. Glucuronate transport in via proton symport atorvastatin-acyl-glucuronide / G2, periplasmatic, no gene assigned.
- atorvastatin-ether-glucuronide -G1 [extracellular space] <-> atorvastatin-ether-glucuronide -G1 [periplasm]. atorvastatin-ether-glucuronide -G1 diffusion extracellular to periplasm, no gene assigned.
- atorvastatin-ether-glucuronide -G1 [periplasm] + proton [periplasm] -> atorvastatin-ether-glucuronide -G1 [cytosol] + proton [cytosol]. Glucuronate transport in via proton symport atorvastatin-ether-glucuronide -G1, periplasmatic, no gene assigned.
- atorvastatin-lactone-ether-glucuronide / G3 [extracellular space] <-> atorvastatin-lactone-ether-glucuronide / G3 [periplasm]. atorvastatin-lactone-ether-glucuronide / G3 diffusion extracellular to periplasm, no gene assigned.
- atorvastatin-lactone-ether-glucuronide / G3 [periplasm] + proton [periplasm] -> atorvastatin-lactone-ether-glucuronide / G3 [cytosol] + proton [cytosol]. Glucuronate transport in via proton symport atorvastatin-lactone-ether-glucuronide / G3, periplasmatic, no gene assigned.
- atorvastatin-lactone [cytosol] -> atorvastatin-lactone [periplasm]. beta-glucuronidase reaction product export atorvastatin-lactone, periplasmatic, no gene assigned.
- atorvastatin-lactone [extracellular space] <-> atorvastatin-lactone [periplasm]. atorvastatin-lactone diffusion extracellular to periplasm, no gene assigned.
- Bis-(P-Hydroxy-Phenyl)-Pyridyl-2-Methane Glucuronide [extracellular space] <-> Bis-(P-Hydroxy-Phenyl)-Pyridyl-2-Methane Glucuronide [periplasm]. Bis-(P-Hydroxy-Phenyl)-Pyridyl-2-Methane Glucuronide diffusion extracellular to periplasm, no gene assigned.
- Bis-(P-Hydroxy-Phenyl)-Pyridyl-2-Methane Glucuronide [periplasm] + proton [periplasm] -> Bis-(P-Hydroxy-Phenyl)-Pyridyl-2-Methane Glucuronide [cytosol] + proton [cytosol]. Glucuronate transport in via proton symport Bis-(P-Hydroxy-Phenyl)-Pyridyl-2-Methane Glucuronide, periplasmatic, no gene assigned.
- (Bis-(P-Hydroxyphenyl)-Pyridyl-2-Methane [cytosol] -> (Bis-(P-Hydroxyphenyl)-Pyridyl-2-Methane [periplasm]. beta-glucuronidase reaction product export (Bis-(P-Hydroxyphenyl)-Pyridyl-2-Methane, periplasmatic, no gene assigned.
- (Bis-(P-Hydroxyphenyl)-Pyridyl-2-Methane [extracellular space] <-> (Bis-(P-Hydroxyphenyl)-Pyridyl-2-Methane [periplasm]. (Bis-(P-Hydroxyphenyl)-Pyridyl-2-Methane diffusion extracellular to periplasm, no gene assigned.
- BILR 355 [cytosol] -> BILR 355 [periplasm]. beta-glucuronidase reaction product export BILR 355, periplasmatic, no gene assigned.
- BILR 355 [extracellular space] <-> BILR 355 [periplasm]. BILR 355 diffusion extracellular to periplasm, no gene assigned.
- BILR M10 [extracellular space] <-> BILR M10 [periplasm]. BILR M10 diffusion extracellular to periplasm, no gene assigned.
- BILR M10 [periplasm] + proton [periplasm] -> BILR M10 [cytosol] + proton [cytosol]. Glucuronate transport in via proton symport BILR M10, periplasmatic, no gene assigned.
- BILR M12 [extracellular space] <-> BILR M12 [periplasm]. BILR M12 diffusion extracellular to periplasm, no gene assigned.
- BILR M12 [periplasm] + proton [periplasm] -> BILR M12 [cytosol] + proton [cytosol]. Glucuronate transport in via proton symport BILR M12, periplasmatic, no gene assigned.
- BILR M14 [cytosol] -> BILR M14 [periplasm]. beta-glucuronidase reaction product export BILR M14, periplasmatic, no gene assigned.
- BILR M14 [extracellular space] <-> BILR M14 [periplasm]. BILR M14 diffusion extracellular to periplasm, no gene assigned.
- BILR M15 [extracellular space] <-> BILR M15 [periplasm]. BILR M15 diffusion extracellular to periplasm, no gene assigned.
- BILR M15 [periplasm] + proton [periplasm] -> BILR M15 [cytosol] + proton [cytosol]. Glucuronate transport in via proton symport BILR M15, periplasmatic, no gene assigned.
- BILR M16 [extracellular space] <-> BILR M16 [periplasm]. BILR M16 diffusion extracellular to periplasm, no gene assigned.
- BILR M16 [periplasm] + proton [periplasm] -> BILR M16 [cytosol] + proton [cytosol]. Glucuronate transport in via proton symport BILR M16, periplasmatic, no gene assigned.
- BILR M7 [cytosol] -> BILR M7 [periplasm]. beta-glucuronidase reaction product export BILR M7, periplasmatic, no gene assigned.
- BILR M7 [extracellular space] <-> BILR M7 [periplasm]. BILR M7 diffusion extracellular to periplasm, no gene assigned.
- Bosentan Glucuronide [extracellular space] <-> Bosentan Glucuronide [periplasm]. Bosentan Glucuronide diffusion extracellular to periplasm, no gene assigned.
- Bosentan Glucuronide [periplasm] + proton [periplasm] -> Bosentan Glucuronide [cytosol] + proton [cytosol]. Glucuronate transport in via proton symport Bosentan Glucuronide, periplasmatic, no gene assigned.
- Bosentan [cytosol] -> Bosentan [periplasm]. beta-glucuronidase reaction product export Bosentan, periplasmatic, no gene assigned.
- Bosentan [extracellular space] <-> Bosentan [periplasm]. Bosentan diffusion extracellular to periplasm, no gene assigned.
- Biotin [extracellular space] <-> Biotin [periplasm]. Biotin diffusion extracellular to periplasm, no gene assigned.
- Biotin [periplasm] <-> Biotin [cytosol]. Biotin uptake via permease (reversible), periplasmatic, no gene assigned.
- butanesulfonate [extracellular space] <-> butanesulfonate [periplasm]. butanesulfonate diffusion extracellular to periplasm, no gene assigned.
- ATP [cytosol] + butanesulfonate [periplasm] + Water [cytosol] -> ADP [cytosol] + butanesulfonate [cytosol] + proton [cytosol] + hydrogenphosphate [cytosol]. butanesulfonate transport via ABC system, periplasmatic, no gene assigned.
- Butyrate [extracellular space] <-> Butyrate [periplasm]. butyrate diffusion extracellular to periplasm, no gene assigned.
- Butyrate [periplasm] + proton [periplasm] <-> Butyrate [cytosol] + proton [cytosol]. Butyrate Transport via Proton Symport, Reversible, periplasmatic, no gene assigned.
- Benzamide [periplasm] + proton [periplasm] <-> Benzamide [cytosol] + proton [cytosol]. Benzamide transport via proton symport, periplasm, no gene assigned.
- Benzoic Acid Glucuronide [extracellular space] <-> Benzoic Acid Glucuronide [periplasm]. Benzoic Acid Glucuronide diffusion extracellular to periplasm, no gene assigned.
- Benzoic Acid Glucuronide [periplasm] + proton [periplasm] -> Benzoic Acid Glucuronide [cytosol] + proton [cytosol]. Glucuronate transport in via proton symport Benzoic Acid Glucuronide, periplasmatic, no gene assigned.
- benzoate [cytosol] -> benzoate [periplasm]. beta-glucuronidase reaction product export Benzoate, periplasmatic, no gene assigned.
- benzoate [extracellular space] <-> benzoate [periplasm]. benzoate diffusion extracellular to periplasm, no gene assigned.
- chenodeoxycholate [extracellular space] <-> chenodeoxycholate [periplasm]. chenodeoxycholate diffusion extracellular to periplasm, no gene assigned.
- chenodeoxycholate [periplasm] + proton [periplasm] <-> chenodeoxycholate [cytosol] + proton [cytosol]. Bile acid transport, chenodeoxycholate, periplasmatic, no gene assigned.
- calcium(2+) [extracellular space] <-> calcium(2+) [periplasm]. calcium(2+) diffusion extracellular to periplasm (EC 3.6.3.8), no gene assigned.
- calcium(2+) [periplasm] + proton [cytosol] -> calcium(2+) [cytosol] + proton [periplasm]. Calcium transport via proton antiport, irreversible, periplasmatic, no gene assigned.
- S-carboxy ibuprofen glucuronide [extracellular space] <-> S-carboxy ibuprofen glucuronide [periplasm]. S-carboxy ibuprofen glucuronide diffusion extracellular to periplasm, no gene assigned.
- S-carboxy ibuprofen glucuronide [periplasm] + proton [periplasm] -> S-carboxy ibuprofen glucuronide [cytosol] + proton [cytosol]. Glucuronate transport in via proton symport (in),S-carboxy ibuprofen glucuronide, periplasmatic, no gene assigned.
- S-carboxy ibuprofen [cytosol] -> S-carboxy ibuprofen [periplasm]. beta-glucuronidase reaction product export,S-carboxy ibuprofen, periplasmatic, no gene assigned.
- S-carboxy ibuprofen [extracellular space] <-> S-carboxy ibuprofen [periplasm]. S-carboxy ibuprofen diffusion extracellular to periplasm, no gene assigned.
- Cob(I)alamin [extracellular space] <-> Cob(I)alamin [periplasm]. Cob(I)alamin diffusion extracellular to periplasm, no gene assigned.
- ATP [cytosol] + Cob(I)alamin [periplasm] + Water [cytosol] -> ADP [cytosol] + Cob(I)alamin [cytosol] + proton [cytosol] + hydrogenphosphate [cytosol]. Cob(1)alamin transport via ABC system, periplasmatic (EC 3.6.3.33), no gene assigned.
- Cob(I)alamin [cytosol] -> Cob(I)alamin [periplasm]. Cobalamin secretion, periplasmatic, no gene assigned.
- Cob(II)alamin [extracellular space] <-> Cob(II)alamin [periplasm]. Cob(II)alamin diffusion extracellular to periplasm, no gene assigned.
- ATP [cytosol] + Cob(II)alamin [periplasm] + Water [cytosol] -> ADP [cytosol] + Cob(II)alamin [cytosol] + proton [cytosol] + hydrogenphosphate [cytosol]. Cob(II)alamin transport via ABC system, periplasmatic, no gene assigned.
- Carbamazepine Glucuronide [extracellular space] <-> Carbamazepine Glucuronide [periplasm]. Carbamazepine Glucuronide diffusion extracellular to periplasm, no gene assigned.
- Carbamazepine Glucuronide [periplasm] + proton [periplasm] -> Carbamazepine Glucuronide [cytosol] + proton [cytosol]. Glucuronate transport in via proton symport Carbamazepine Glucuronide, periplasmatic, no gene assigned.
- Carbamazepine [cytosol] -> Carbamazepine [periplasm]. beta-glucuronidase reaction product export Carbamazepine, periplasmatic, no gene assigned.
- Carbamazepine [extracellular space] <-> Carbamazepine [periplasm]. Carbamazepine diffusion extracellular to periplasm, no gene assigned.
- ATP [cytosol] + Cadmium [cytosol] + Water [cytosol] -> ADP [cytosol] + Cadmium [periplasm] + proton [cytosol] + hydrogenphosphate [cytosol]. cadmium transport out via ABC system, periplasmatic, no gene assigned.
- Cadmium [extracellular space] <-> Cadmium [periplasm]. Cadmium diffusion extracellular to periplasm, no gene assigned.
- CD6168 Glucuronide [extracellular space] <-> CD6168 Glucuronide [periplasm]. CD6168 Glucuronide diffusion extracellular to periplasm, no gene assigned.
- CD6168 Glucuronide [periplasm] + proton [periplasm] -> CD6168 Glucuronide [cytosol] + proton [cytosol]. Glucuronate transport in via proton symport CD6168 Glucuronide, periplasmatic, no gene assigned.
- CD6168 [cytosol] -> CD6168 [periplasm]. beta-glucuronidase reaction product export CD6168, periplasmatic, no gene assigned.
- CD6168 [extracellular space] <-> CD6168 [periplasm]. CD6168 diffusion extracellular to periplasm, no gene assigned.
- L-cysteinylglycine [extracellular space] <-> L-cysteinylglycine [periplasm]. L-cysteinylglycine diffusion extracellular to periplasm, no gene assigned.
- ATP [cytosol] + L-cysteinylglycine [periplasm] + Water [cytosol] -> ADP [cytosol] + L-cysteinylglycine [cytosol] + proton [cytosol] + hydrogenphosphate [cytosol]. L-cysteinylglycine transport via ABC system, periplasmatic, no gene assigned.
- Chloramphenicol 3-Glucuronide [extracellular space] <-> Chloramphenicol 3-Glucuronide [periplasm]. Chloramphenicol 3-Glucuronide diffusion extracellular to periplasm, no gene assigned.
- Chloramphenicol 3-Glucuronide [periplasm] + proton [periplasm] -> Chloramphenicol 3-Glucuronide [cytosol] + proton [cytosol]. Glucuronate transport in via proton symport Chloramphenicol 3-Glucuronide, periplasmatic, no gene assigned.
- Chloramphenicol [cytosol] -> Chloramphenicol [periplasm]. beta-glucuronidase reaction product export Chloramphenicol, periplasmatic, no gene assigned.
- Chloramphenicol [extracellular space] <-> Chloramphenicol [periplasm]. Chloramphenicol diffusion extracellular to periplasm, no gene assigned.
- Cholate [extracellular space] <-> Cholate [periplasm]. Cholate diffusion extracellular to periplasm, no gene assigned.
- Cholate [periplasm] + proton [periplasm] <-> Cholate [cytosol] + proton [cytosol]. Bile acid transport, cholate, periplasmatic, no gene assigned.
- Choline [extracellular space] <-> Choline [periplasm]. Choline diffusion extracellular to periplasm, no gene assigned.
- Choline [periplasm] + proton [periplasm] <-> Choline [cytosol] + proton [cytosol]. choline transport via proton symport, reversible, periplasmatic, no gene assigned.
- Citrate [extracellular space] <-> Citrate [periplasm]. Citrate diffusion extracellular to periplasm, no gene assigned.
- Citrate [periplasm] + Succinate [cytosol] <-> Citrate [cytosol] + Succinate [periplasm]. Citrate transport via succinate antiport, periplasmatic, no gene assigned.
- 2 proton [periplasm] + Succinate [periplasm] -> 2 proton [cytosol] + Succinate [cytosol]. succinate transport via proton symport (2 H), periplasmatic, no gene assigned.
- Succinate [cytosol] <-> Succinate [periplasm]. Succinate transport via diffusion, periplasmatic, no gene assigned.
- 3 proton [periplasm] + Succinate [periplasm] -> 3 proton [cytosol] + Succinate [cytosol]. Succintate transport via proton symport (3 H), periplasmatic, no gene assigned.
- Succinate [extracellular space] <-> Succinate [periplasm]. Succinate diffusion extracellular to periplasm, no gene assigned.
- Carboxycelecoxib Glucuronide [extracellular space] <-> Carboxycelecoxib Glucuronide [periplasm]. Carboxycelecoxib Glucuronide diffusion extracellular to periplasm, no gene assigned.
- Carboxycelecoxib Glucuronide [periplasm] + proton [periplasm] -> Carboxycelecoxib Glucuronide [cytosol] + proton [cytosol]. Glucuronate transport in via proton symport Carboxycelecoxib Glucuronide, periplasmatic, no gene assigned.
- Carboxycelecoxib [cytosol] -> Carboxycelecoxib [periplasm]. beta-glucuronidase reaction product export Carboxycelecoxib, periplasmatic, no gene assigned.
- Carboxycelecoxib [extracellular space] <-> Carboxycelecoxib [periplasm]. Carboxycelecoxib diffusion extracellular to periplasm, no gene assigned.
- Celecoxib Glucuronide [extracellular space] <-> Celecoxib Glucuronide [periplasm]. Celecoxib Glucuronide diffusion extracellular to periplasm, no gene assigned.
- Celecoxib Glucuronide [periplasm] + proton [periplasm] -> Celecoxib Glucuronide [cytosol] + proton [cytosol]. Glucuronate transport in via proton symport Celecoxib Glucuronide, periplasmatic, no gene assigned.
- Celecoxib [cytosol] -> Celecoxib [periplasm]. beta-glucuronidase reaction product export Celecoxib, periplasmatic, no gene assigned.
- Celecoxib [extracellular space] <-> Celecoxib [periplasm]. Celecoxib diffusion extracellular to periplasm, no gene assigned.
- Clopidogrel Carboxylic Acid [cytosol] -> Clopidogrel Carboxylic Acid [periplasm]. beta-glucuronidase reaction product export Clopidogrel Carboxylic Acid, periplasmatic, no gene assigned.
- Clopidogrel Carboxylic Acid [extracellular space] <-> Clopidogrel Carboxylic Acid [periplasm]. Clopidogrel Carboxylic Acid diffusion extracellular to periplasm, no gene assigned.
- Clopidogrel Acyl-Beta-D-Glucuronide [extracellular space] <-> Clopidogrel Acyl-Beta-D-Glucuronide [periplasm]. Clopidogrel Acyl-Beta-D-Glucuronide diffusion extracellular to periplasm, no gene assigned.
- Clopidogrel Acyl-Beta-D-Glucuronide [periplasm] + proton [periplasm] -> Clopidogrel Acyl-Beta-D-Glucuronide [cytosol] + proton [cytosol]. Glucuronate transport in via proton symport Clopidogrel Acyl-Beta-D-Glucuronide, periplasmatic, no gene assigned.
- Chloride [extracellular space] <-> Chloride [periplasm]. Chloride diffusion extracellular to periplasm, no gene assigned.
- Chloride [periplasm] <-> Chloride [cytosol]. Major Facilitator(MFS) TCDB:2.A.1.14.6, periplasmatic, no gene assigned.
- Carbon dioxide [extracellular space] <-> Carbon dioxide [periplasm]. carbon dioxide diffusion extracellular to periplasm, no gene assigned.
- Carbon dioxide [periplasm] <-> Carbon dioxide [cytosol]. CO2 Transporter via Diffusion, periplasmatic, no gene assigned.
- Co2+ [extracellular space] <-> Co2+ [periplasm]. Co2+ diffusion extracellular to periplasm, no gene assigned.
- Co2+ [cytosol] <-> Co2+ [periplasm]. cobalt transport in/out via permease (no H+), periplasmatic, no gene assigned.
- L-Carnitine [extracellular space] <-> L-Carnitine [periplasm]. L-Carnitine diffusion extracellular to periplasm, no gene assigned.
- L-Carnitine [periplasm] + gamma-butyrobetaine [cytosol] <-> L-Carnitine [cytosol] + gamma-butyrobetaine [periplasm]. Carnitine/butyrobetaine antiporter, periplasmatic, no gene assigned.
- gamma-butyrobetaine [extracellular space] <-> gamma-butyrobetaine [periplasm]. gamma-butyrobetaine diffusion extracellular to periplasm, no gene assigned.
- cerivastatin-M1 [cytosol] -> cerivastatin-M1 [periplasm]. beta-glucuronidase reaction product export cerivastatin-M1, periplasmatic, no gene assigned.
- cerivastatin-M1 [extracellular space] <-> cerivastatin-M1 [periplasm]. cerivastatin-M1 diffusion extracellular to periplasm, no gene assigned.
- cerivastatin-M23 [cytosol] -> cerivastatin-M23 [periplasm]. beta-glucuronidase reaction product export cerivastatin-M23, periplasmatic, no gene assigned.
- cerivastatin-M23 [extracellular space] <-> cerivastatin-M23 [periplasm]. cerivastatin-M23 diffusion extracellular to periplasm, no gene assigned.
- cytosine [extracellular space] <-> cytosine [periplasm]. cytosine diffusion extracellular to periplasm, no gene assigned.
- cytosine [periplasm] + proton [periplasm] -> cytosine [cytosol] + proton [cytosol]. cytosine transport in via proton symport, periplasmatic, no gene assigned.
- crotonobetaine [extracellular space] <-> crotonobetaine [periplasm]. crotonobetaine diffusion extracellular to periplasm, no gene assigned.
- crotonobetaine [cytosol] -> crotonobetaine [periplasm]. Crotonobetaine transport, periplasmatic, no gene assigned.
- Cu2+ [extracellular space] <-> Cu2+ [periplasm]. Cu2+ diffusion extracellular to periplasm, no gene assigned.